Sphingolipid metabolism in Homo sapiens
Subsystem of HOP_62_Zielinski_2017_core (PhysiCelldFBA/dfba_sbml_models), a genome-scale metabolic model of Homo sapiens. It holds 5 reactions and 5 genes.
The model file names no subsystems; reactions are grouped by the subsystem or pathway that their identifiers have in BiGG, VMH, KEGG or MetaCyc, so a group may be only a fragment of its pathway.

1. serine C-palmitoyltransferase, EC 2.3.1.50
   H+ + Palmitoyl-CoA (n-C16:0CoA) + L-Serine -> 3-Dehydrosphinganine + CO2 + Coenzyme A  (cytosol)
   Genes: SPTLC1 and SPTLC2

2. 3-Dehydrosphinganine reductase, EC 1.1.1.102
   3-Dehydrosphinganine + H+ + Nicotinamide adenine dinucleotide - reduced -> Nicotinamide adenine dinucleotide + Sphinganine  (cytosol)
   Genes: KDSR

3. dihydrosphingosine N-acyltransferase
   R total Coenzyme A + Sphinganine -> Coenzyme A + dihydroceramide (homo sapiens) + H+  (cytosol)

4. dihydroceramide desaturase
   dihydroceramide (homo sapiens) + Nicotinamide adenine dinucleotide -> ceramide (homo sapiens) + H+ + Nicotinamide adenine dinucleotide - reduced  (cytosol)
   Genes: DEGS1 or DEGS1

5. Sphingomyelin synthase (homo sapiens)
   ceramide (homo sapiens) + Phosphatidylcholine (homo sapiens) -> diacylglycerol (homo sapiens) + sphingomyelin (homo sapiens)  (cytosol)
   Genes: SGMS1

Genes: KDSR, DEGS1, SPTLC1, SPTLC2, SGMS1